One subsystem of KBase model GCF_000941055.1, a genome-scale metabolic model of Siansivirga zeaxanthinifaciens CC-SAMT-1: 15 reactions and 13 genes.
The model file names no subsystems; reactions are grouped by the subsystem or pathway that their identifiers have in BiGG, VMH, KEGG or MetaCyc, so a group may be only a fragment of its pathway.

1. 5-Amino-2-oxopentanoate:2-oxoglutarate aminotransferase, EC 2.6.1.9
   2-Oxoglutarate + L-histidinol-phosphate <=> L-Glutamate + imidazole acetol-phosphate  (cytosol)
   Genes: AW14_RS11670
   KEGG R03243

2. N-Formyl-L-glutamate amidohydrolase, EC 3.5.1.68
   H2O + N-Formyl-L-glutamate <=> L-Glutamate + Formate  (cytosol)
   Genes: AW14_RS00685
   KEGG R00525

3. 1-(5-phospho-D-ribosyl)-ATP:diphosphate phospho-alpha-D-ribosyl-transferase, EC 2.4.2.17
   ATP + PRPP => PPi + H+ + Phosphoribosyl-ATP  (cytosol)
   Genes: AW14_RS11680
   KEGG R01071

4. Phosphoribosyl-ATP pyrophosphohydrolase, EC 3.6.1.31
   H2O + Phosphoribosyl-ATP => PPi + 2 H+ + Phosphoribosyl-AMP  (cytosol)
   Genes: AW14_RS11645
   KEGG R04035

5. 1-(5-phospho-D-ribosyl)-AMP 1,6-hydrolase, EC 3.5.4.19
   H2O + Phosphoribosyl-AMP <=> phosphoribosylformiminoaicar-phosphate  (cytosol)
   Genes: AW14_RS11645
   KEGG R04037

6. N-(5'-Phospho-D-ribosylformimino)-5-amino-1- (5''-phospho-D-ribosyl)-4-imidazolecarboxamide ketol-isomerase, EC 5.3.1.16
   H+ + phosphoribosylformiminoaicar-phosphate <=> phosphoribulosylformimino-AICAR-phosphate  (cytosol)
   Genes: AW14_RS11655
   KEGG R04640

7. Imidazole-glycerol-3-phosphate synthase, EC 2.4.2.-, 4.1.3.-, 4.3.2.10
   L-Glutamine + phosphoribulosylformimino-AICAR-phosphate => L-Glutamate + 2 H+ + D-erythro-imidazol-glycerol-phosphate + AICAR  (cytosol)
   Genes: AW14_RS11660 and AW14_RS11650
   KEGG R04558

8. D-erythro-1-(Imidazol-4-yl)glycerol 3-phosphate hydro-lyase, EC 4.2.1.19
   D-erythro-imidazol-glycerol-phosphate => H2O + imidazole acetol-phosphate  (cytosol)
   Genes: AW14_RS11665
   KEGG R03457

9. L-Histidinol-phosphate phosphohydrolase, EC 3.1.3.15
   H2O + L-histidinol-phosphate => Phosphate + L-Histidinol  (cytosol)
   Genes: AW14_RS11665
   KEGG R03013

10. L-Histidinol:NAD+ oxidoreductase, EC 1.1.1.23
   NAD + L-Histidinol <=> NADH + H+ + L-Histidinal  (cytosol)
   Genes: AW14_RS11675
   KEGG R03012

11. L-Histidinal:NAD+ oxidoreductase, EC 1.1.1.23
   H2O + NAD + L-Histidinal => NADH + 2 H+ + L-Histidine  (cytosol)
   Genes: AW14_RS11675
   KEGG R01163

12. L-histidine ammonia-lyase (urocanate-forming), EC 4.3.1.3
   L-Histidine => NH3 + Urocanate  (cytosol)
   Genes: AW14_RS07365
   KEGG R01168

13. 4,5-Dihydro-4-oxo-5-imidazolepropanoate hydro-lyase, EC 4.2.1.49
   H+ + 4-Imidazolone-5-propanoate <=> H2O + Urocanate  (cytosol)
   Genes: AW14_RS07370
   KEGG R02914

14. 4-imidazolone-5-propanoate amidohydrolase, EC 3.5.2.7
   H2O + H+ + 4-Imidazolone-5-propanoate => N-Formimino-L-glutamate  (cytosol)
   Genes: AW14_RS07375
   KEGG R02288

15. N-Formimino-L-glutamate iminohydrolase, EC 3.5.3.13
   H2O + N-Formimino-L-glutamate <=> NH3 + N-Formyl-L-glutamate  (cytosol)
   Genes: AW14_RS00690
   KEGG R02286

Genes: AW14_RS11670, AW14_RS07365, AW14_RS00690, AW14_RS11680, AW14_RS11665, AW14_RS11675, AW14_RS00685, AW14_RS11645, AW14_RS11655, AW14_RS07375, AW14_RS11660, AW14_RS11650, AW14_RS07370

Subsystem: Histidine metabolism